AGORA2 Streptococcus pyogenes M1 GAS: Cell wall biosynthesis
Organism: Streptococcus pyogenes M1 GAS
57 reactions and 21 genes.

1. CDP-glycerol polyglycerophosphate glycerophosphotransferase
   N-Acetyl-beta-D-mannosaminyl-1,4-N-acetyl-D- glucosaminyldiphosphoundecaprenol + 45 CDPglycerol ⇌ 45 CMP + 45 H+ + Prenol-45n teichoic acid  (cytosol)
   MetaNetX MNXR28650

2. D-alanine-polyphosphoribitol ligase
   45 D-alanine + 45 ATP + Prenol-45n teichoic acid → 45 AMP + 45 H2O + 45 Diphosphate + Prenol-45n teichoic acid-alanine substituted  (cytosol)
   Genes: SPy_1309 and SPy_1311 and SPy_1312 and SPy_1310
   MetaNetX MNXR28649

3. Teichoic acid D-alanine substituted export
   Peptidoglycan polymer (n-1 subunits) + Prenol-45n teichoic acid-alanine substituted ⇌ glycerol teichoic acid (n=45), linked, D-ala substituted + Undecaprenyl phosphate  (cytosol)
   MetaNetX MNXR28654

4. UDP-N-acetylglucosamine:undecaprenylphosphate N-acetylglucosamine -1-phosphate transferase, EC 2.7.8.33
   UDP-N-acetyl-alpha-D-glucosamine(2-) + Undecaprenyl phosphate → UMP + Undecaprenyl diphospho N-acetyl-glucosamine  (cytosol)
   Genes: SPy_0282
   MetaNetX MNXR81467

5. Minor teichoic acid synthesis (n=30)
   H2O + 30 UDP-N-acetyl-D-galactosamine(2-) + 30 UDPglucose ⇌ minor teichoic acid (acetylgalactosamine glucose phosphate, n=30) + 30 UDP + 30 UMP  (cytosol)
   MetaNetX MNXR84311

6. phospho-N-acetylmuramoyl-pentapeptide-transferase (gamma-glutamate), EC 2.7.8.13
   UDP-N-acetylmuramoyl-L-alanyl-gamma-D-glutamyl-L-lysyl-D-alanyl-D-alanine + Undecaprenyl phosphate → Undecaprenyl-diphospho-N-acetylmuramoyl-L-alanyl-gamma-D-glutamyl-L-lysyl-D-alanyl-D-alanine + UMP  (cytosol)
   Genes: SPy_1662
   MetaNetX MNXR55822

7. UDP-N-acetylglucosamine-N-acetylmuramyl-(pentapeptide)pyrophosphoryl-undecaprenol N-acetylglucosamine transferase, EC 2.4.1.227
   Undecaprenyl-diphospho-N-acetylmuramoyl-L-alanyl-gamma-D-glutamyl-L-lysyl-D-alanyl-D-alanine + UDP-N-acetyl-alpha-D-glucosamine(2-) → H+ + Undecaprenyl-diphospho-N-acetylmuramoyl-(N-acetylglucosamine)-L-alanyl-gamma-D-glutamyl-L-lysyl-D-alanyl-D-alanine + UDP  (cytosol)
   Genes: SPy_1524
   MetaNetX MNXR55984

8. glutamine synthetase (uaaGgla), EC 6.3.1.2
   ATP + Ammonium + Undecaprenyl-diphospho-N-acetylmuramoyl-(N-acetylglucosamine)-L-alanyl-gamma-D-glutamyl-L-lysyl-D-alanyl-D-alanine → ADP + H+ + phosphate + Undecaprenyl-diphospho-N-acetylmuramoyl-(N-acetylglucosamine)-L-alanyl-D-isoglutaminyl-L-lysyl-D-alanyl-D-alanine  (cytosol)
   Genes: SPy_1877
   MetaNetX MNXR83020

9. phospho-N-acetylmuramoyl-pentapeptide-transferase (meso-2,6-diaminopimelate), EC 2.7.8.13
   Undecaprenyl phosphate + UDP-N-acetylmuramoyl-L-alanyl-D-glutamyl-meso-2,6-diaminopimeloyl-D-alanyl-D-alanine → Undecaprenyl-diphospho-N-acetylmuramoyl-L-alanyl-D-glutamyl-meso-2,6-diaminopimeloyl-D-alanyl-D-alanine + UMP  (cytosol)
   Genes: SPy_1662
   MetaNetX MNXR4101

10. UDP-N-acetylglucosamine-N-acetylmuramyl-(pentapeptide)pyrophosphoryl-undecaprenol N-acetylglucosamine transferase, EC 2.4.1.227
   UDP-N-acetyl-alpha-D-glucosamine(2-) + Undecaprenyl-diphospho-N-acetylmuramoyl-L-alanyl-D-glutamyl-meso-2,6-diaminopimeloyl-D-alanyl-D-alanine → H+ + Undecaprenyl-diphospho-N-acetylmuramoyl-(N-acetylglucosamine)-L-ala-D-glu-meso-2,6-diaminopimeloyl-D-ala-D-ala + UDP  (cytosol)
   Genes: SPy_1524
   MetaNetX MNXR55985

11. glutamine synthetase (uaagmda), EC 6.3.1.2
   ATP + Ammonium + Undecaprenyl-diphospho-N-acetylmuramoyl-(N-acetylglucosamine)-L-ala-D-glu-meso-2,6-diaminopimeloyl-D-ala-D-ala → ADP + H+ + phosphate + Undecaprenyl-diphospho-N-acetylmuramoyl-(N-acetylglucosamine)-L-alanyl-D-glutaminyl-meso-2,6-diaminopimeloyl-D-alanyl-D-alanine  (cytosol)
   Genes: SPy_1877
   MetaNetX MNXR83021

12. Peptidoglycan subunit synthesis
   Peptidoglycan polymer (n-1 subunits) + H+ + Undecaprenyl-diphospho-N-acetylmuramoyl-(N-acetylglucosamine)-L-ala-D-glu-meso-2,6-diaminopimeloyl-D-ala-D-ala → Peptidoglycan polymer (n subunits) + CO2 + Undecaprenyl diphosphate  (cytosol)
   Genes: SPy_1649 or SPy_0097 or SPy_2059
   MetaNetX MNXR67415

13. undecaprenyl-diphosphatase, EC 3.6.1.27
   H2O + Undecaprenyl diphosphate → H+ + phosphate + Undecaprenyl phosphate  (cytosol)
   Genes: SPy_0280
   MetaNetX MNXR55989

14. Teichoic acid glucose substituted export
   Peptidoglycan polymer (n-1 subunits) + Prenol-45n teichoic acid-glucose substituted ⇌ glycerol teichoic acid (n=45), linked, glucose substituted + Undecaprenyl phosphate  (cytosol)
   MetaNetX MNXR28653

15. Teichoic acid unsubstituted export
   Peptidoglycan polymer (n-1 subunits) + Prenol-45n teichoic acid ⇌ glycerol teichoic acid (n=45), linked, unsubstituted + Undecaprenyl phosphate  (cytosol)
   MetaNetX MNXR28652

16. Polyglycerol-phosphate alpha-glucosyltransferase
   Prenol-45n teichoic acid + 45 UDPglucose ⇌ 45 H+ + Prenol-45n teichoic acid-glucose substituted + 45 UDP  (cytosol)
   MetaNetX MNXR80491

17. glucosamine-1-phosphate N-acetyltransferase, EC 2.3.1.157
   Acetyl-CoA + D-Glucosamine 1-phosphate → N-Acetyl-D-glucosamine 1-phosphate + CoA + H+  (cytosol)
   Genes: SPy_0443 and SPy_0443
   MetaNetX MNXR2417

18. glutamine synthetase (uaaAgld), EC 6.3.1.2
   ATP + Ammonium + Undecaprenyl-diphospho-N-acetylmuramoyl-(N-acetylglucosamine)-L-alanyl-D-glutamyl-L-lysyl-D-alanyl-D-alanine → ADP + H+ + phosphate + Undecaprenyl-diphospho-N-acetylmuramoyl-(N-acetylglucosamine)-L-alanyl-D-glutaminyl-L-lysyl-D-alanyl-D-alanine  (cytosol)
   Genes: SPy_1877
   MetaNetX MNXR83019

19. Hexadecanoyl(palmitoyl)-glycerol-3-phosphate O-acyltransferase
   Glycerol 3-phosphate + fa6coa,Iso-C16:0 CoA Isohexadecanoyl-CoA ⇌ 1-hexadecanoyl-sn-glycerol 3-phosphate + CoA  (cytosol)
   Genes: SPy_0022 and SPy_0908
   MetaNetX MNXR80496

20. isoheptadecanoyl-UDP-glucosyltransferase (monoglucosyl)
   1,2-Diisoheptadecanoyl-sn-glycerol + UDPglucose ⇌ H+ + Monoglucosyl-1,2 diisoheptadecanoylglycerol + UDP  (cytosol)
   MetaNetX MNXR80528

21. isoheptadecanoyl-UDP-glucosyltransferase (diglucosyl)
   Monoglucosyl-1,2 diisoheptadecanoylglycerol + UDPglucose ⇌ Diglucosyl-1,2 diisoheptadecanoylglycerol + H+ + UDP  (cytosol)
   MetaNetX MNXR80519

22. isoheptadecanoyl-lipoteichoic acid synthesis (n=24), linked, unsubstituted, EC 2.7.8.12
   24 CDPglycerol + Diglucosyl-1,2 diisoheptadecanoylglycerol ⇌ 24 CMP + 24 H+ + Isoheptadecanoyllipoteichoic acid (n=24), linked, unsubstituted  (cytosol)
   MetaNetX MNXR28749

23. Isoheptadecanoyl-lipoteichoic acid synthesis n=24 linked glucose substituted
   Isoheptadecanoyllipoteichoic acid (n=24), linked, unsubstituted + 24 UDPglucose ⇌ 24 H+ + Isoheptadecanoyllipoteichoic acid (n=24), linked, glucose substituted + 24 UDP  (cytosol)
   MetaNetX MNXR80537

24. Isoheptadecanoyl-lipoteichoic acid synthesis n=24 unlinked D-alanine substituted
   24 D-alanine + 24 ATP + Isoheptadecanoyllipoteichoic acid (n=24), linked, unsubstituted → 24 AMP + 24 H2O + Isoheptadecanoyllipoteichoic acid (n=24), linked, D-alanine substituted + 24 Diphosphate  (cytosol)
   Genes: SPy_1309
   MetaNetX MNXR28776

25. isoheptadecanoyl-lipoteichoic acid synthesis (n=24), linked, N-acetylglucosamine substituted, EC 2.7.8.-
   Isoheptadecanoyllipoteichoic acid (n=24), linked, unsubstituted + 24 UDP-N-acetyl-alpha-D-glucosamine(2-) ⇌ 24 H+ + Isoheptadecanoyllipoteichoic acid (n=24), linked, N-acetyl-D-glucosamine + 24 UDP  (cytosol)
   Genes: SPy_0282
   MetaNetX MNXR67457

26. phosphoglucosamine mutase, EC 5.4.2.10
   D-Glucosamine 1-phosphate ⇌ D-Glucosamine 6-phosphate  (cytosol)
   Genes: SPy_1038
   MetaNetX MNXR4183

27. Stearoyl-glycerol-3-phosphate O-acyltransferase
   Glycerol 3-phosphate + Stearoyl-CoA (n-C18:0CoA) → 1-octadecanoyl-sn-glycerol 3-phosphate + CoA  (cytosol)
   Genes: SPy_0022 and SPy_0908
   MetaNetX MNXR92341

28. Stearoyl-UDP-glucosyltransferase monoglucosyl
   1,2-Diacyl-sn-glycerol (dioctadecanoyl, n-C18:0) + UDPglucose → H+ + Monoglucosyl-1,2 distearoylglycerol + UDP  (cytosol)
   MetaNetX MNXR94335

29. Stearoyl-UDP-glucosyltransferase diglucosyl
   Monoglucosyl-1,2 distearoylglycerol + UDPglucose → Diglucosyl-1,2 distearoylglycerol + H+ + UDP  (cytosol)
   MetaNetX MNXR80518

30. stearoyl-lipoteichoic acid synthesis (n=24), linked, unsubstituted, EC 2.7.8.12
   24 CDPglycerol + Diglucosyl-1,2 distearoylglycerol ⇌ 24 CMP + 24 H+ + Stearoyllipoteichoic acid (n=24), linked, unsubstituted  (cytosol)
   MetaNetX MNXR28748

31. Stearoyl-lipoteichoic acsd synthesis n=24 linked glucose substituted
   Stearoyllipoteichoic acid (n=24), linked, unsubstituted + 24 UDPglucose ⇌ 24 H+ + Stearoyllipoteichoic acid (n=24), linked, glucose substituted + 24 UDP  (cytosol)
   MetaNetX MNXR80536

32. Stearoyl-lipoteichoic acid synthesis n=24 unlinked D-alanine substituted
   24 D-alanine + 24 ATP + Stearoyllipoteichoic acid (n=24), linked, unsubstituted → 24 AMP + 24 H2O + 24 Diphosphate + Stearoyllipoteichoic acid (n=24), linked, D-alanine substituted  (cytosol)
   Genes: SPy_1309
   MetaNetX MNXR28775

33. stearoyl-lipoteichoic acid synthesis (n=24), linked, N-acetylglucosamine substituted, EC 2.7.8.-
   Stearoyllipoteichoic acid (n=24), linked, unsubstituted + 24 UDP-N-acetyl-alpha-D-glucosamine(2-) ⇌ 24 H+ + Stearoyllipoteichoic acid (n=24), linked, N-acetyl-D-glucosamine + 24 UDP  (cytosol)
   Genes: SPy_0282
   MetaNetX MNXR67456

34. Tetradecanoyl-CoA(myristoyl)-glycerol-3-phosphate O-acyltransferase
   Glycerol 3-phosphate + Tetradecanoyl-CoA (n-C14:0CoA) ⇌ 1-tetradecanoyl-sn-glycerol 3-phosphate + CoA  (cytosol)
   Genes: SPy_0022 and SPy_0908
   MetaNetX MNXR28660

35. DTDP-4-Dehydrorhamnose 3, 5-Epimerase, EC 5.1.3.13
   dTDP-4-dehydro-6-deoxy-alpha-D-glucose(2-) → dTDP-4-dehydro-6-deoxy-L-mannose(2-)  (cytosol)
   Genes: SPy_0935
   MetaNetX MNXR74752

36. anteisoheptadecanoyl-lipoteichoic acid synthesis (n=24), linked, unsubstituted, EC 2.7.8.12
   24 CDPglycerol + Diglucosyl-1,2 dianteisoheptadecanoylglycerol ⇌ Anteisoheptadecanoyllipoteichoic acid (n=24), linked, unsubstituted + 24 CMP + 24 H+  (cytosol)
   MetaNetX MNXR28750

37. Anteisoheptadecanoyl-lipoteichoic acid synthesis n=24 linked glucose substituted
   Anteisoheptadecanoyllipoteichoic acid (n=24), linked, unsubstituted + 24 UDPglucose ⇌ Anteisoheptadecanoyllipoteichoic acid (n=24), linked, glucose substituted + 24 H+ + 24 UDP  (cytosol)
   MetaNetX MNXR80538

38. Anteisoheptadecanoyl-lipoteichoic acid synthesis n=24 unlinked D-alanine substituted
   Anteisoheptadecanoyllipoteichoic acid (n=24), linked, unsubstituted + 24 D-alanine + 24 ATP → Anteisoheptadecanoyllipoteichoic acid (n=24), linked, D-alanine substituted + 24 AMP + 24 H2O + 24 Diphosphate  (cytosol)
   Genes: SPy_1309
   MetaNetX MNXR28777

39. anteisoheptadecanoyl-lipoteichoic acid synthesis (n=24), linked, N-acetylglucosamine substituted, EC 2.7.8.-
   Anteisoheptadecanoyllipoteichoic acid (n=24), linked, unsubstituted + 24 UDP-N-acetyl-alpha-D-glucosamine(2-) ⇌ Anteisoheptadecanoyllipoteichoic acid (n=24), linked, N-acetyl-D-glucosamine + 24 H+ + 24 UDP  (cytosol)
   Genes: SPy_0282
   MetaNetX MNXR67458

40. Myristoyl-lipoteichoic acid synthesis n=24 unlinked D-alanine substituted
   24 D-alanine + 24 ATP + Myristoyllipoteichoic acid (n=24), linked, unsubstituted → 24 AMP + 24 H2O + Myristoyllipoteichoic acid (n=24), linked, D-alanine substituted + 24 Diphosphate  (cytosol)
   Genes: SPy_1309
   MetaNetX MNXR94336

41. Palmitoyl-lipoteichoic acid synthesis n=24 unlinked D-alanine substituted
   24 D-alanine + 24 ATP + Palmitoyllipoteichoic acid (n=24), linked, unsubstituted → 24 AMP + 24 H2O + Palmitoyllipoteichoic acid (n=24), linked, D-alanine substituted + 24 Diphosphate  (cytosol)
   Genes: SPy_1309
   MetaNetX MNXR28773

42. Anteisopentadecanoyl-lipoteichoic acid synthesis n=24 unlinked D-alanine substituted
   Anteisopentadecanoyllipoteichoic acid (n=24), linked, unsubstituted + 24 D-alanine + 24 ATP → Anteisopentadecanoyllipoteichoic acid (n=24), linked, D-alanine substituted + 24 AMP + 24 H2O + 24 Diphosphate  (cytosol)
   Genes: SPy_1309
   MetaNetX MNXR80543

43. Isotetradecanoyl-lipoteichoic acid synthesis n=24 unlinked D-alanine substituted
   24 D-alanine + 24 ATP + Isotetradecanoyllipoteichoic acid (n=24), linked, unsubstituted → 24 AMP + 24 H2O + Isotetradecanoyllipoteichoic acid (n=24), linked, D-alanine substituted + 24 Diphosphate  (cytosol)
   Genes: SPy_1309
   MetaNetX MNXR28778

44. Isopentadecanoyl-lipoteichoic acid synthesis n=24 unlinked D-alanine substituted
   24 D-alanine + 24 ATP + Isopentadecanoyllipoteichoic acid (n=24), linked, unsubstituted → 24 AMP + 24 H2O + Isopentadecanoyllipoteichoic acid (n=24), linked, D-alanine substituted + 24 Diphosphate  (cytosol)
   Genes: SPy_1309
   MetaNetX MNXR28779

45. Isohexadecanoyl-lipoteichoic acid synthesis n=24 unlinked D-alanine substituted
   24 D-alanine + 24 ATP + Isohexadecanoyllipoteichoic acid (n=24), linked, unsubstituted → 24 AMP + 24 H2O + Isohexadecanoyllipoteichoic acid (n=24), linked, D-alanine substituted + 24 Diphosphate  (cytosol)
   Genes: SPy_1309
   MetaNetX MNXR28781

46. myristoyl-lipoteichoic acid synthesis (n=24), linked, N-acetylglucosamine substituted, EC 2.7.8.-
   Myristoyllipoteichoic acid (n=24), linked, unsubstituted + 24 UDP-N-acetyl-alpha-D-glucosamine(2-) ⇌ 24 H+ + Myristoyllipoteichoic acid (n=24), linked, N-acetyl-D-glucosamine + 24 UDP  (cytosol)
   Genes: SPy_0282
   MetaNetX MNXR67455

47. palmitoyl-lipoteichoic acid synthesis (n=24), linked, N-acetylglucosamine substituted, EC 2.7.8.-
   Palmitoyllipoteichoic acid (n=24), linked, unsubstituted + 24 UDP-N-acetyl-alpha-D-glucosamine(2-) ⇌ 24 H+ + Palmitoyllipoteichoic acid (n=24), linked, N-acetyl-D-glucosamine + 24 UDP  (cytosol)
   Genes: SPy_0282
   MetaNetX MNXR67454

48. anteisopentadecanoyl-lipoteichoic acid synthesis (n=24), linked, N-acetylglucosamine substituted, EC 2.7.8.-
   Anteisopentadecanoyllipoteichoic acid (n=24), linked, unsubstituted + 24 UDP-N-acetyl-alpha-D-glucosamine(2-) ⇌ Anteisopentadecanoyllipoteichoic acid (n=24), linked, N-acetyl-D-glucosamine + 24 H+ + 24 UDP  (cytosol)
   Genes: SPy_0282
   MetaNetX MNXR67461

49. isotetradecanoyl-lipoteichoic acid synthesis (n=24), linked, N-acetylglucosamine substituted, EC 2.7.8.-
   Isotetradecanoyllipoteichoic acid (n=24), linked, unsubstituted + 24 UDP-N-acetyl-alpha-D-glucosamine(2-) ⇌ 24 H+ + Isotetradecanoyllipoteichoic acid (n=24), linked, N-acetyl-D-glucosamine + 24 UDP  (cytosol)
   Genes: SPy_0282
   MetaNetX MNXR67459

50. isopentadecanoyl-lipoteichoic acid synthesis (n=24), linked, N-acetylglucosamine substituted, EC 2.7.8.-
   Isopentadecanoyllipoteichoic acid (n=24), linked, unsubstituted + 24 UDP-N-acetyl-alpha-D-glucosamine(2-) ⇌ 24 H+ + Isopentadecanoyllipoteichoic acid (n=24), linked, N-acetyl-D-glucosamine + 24 UDP  (cytosol)
   Genes: SPy_0282
   MetaNetX MNXR67460

51. isohexadecanoyl-lipoteichoic acid synthesis (n=24), linked, N-acetylglucosamine substituted, EC 2.7.8.-
   Isohexadecanoyllipoteichoic acid (n=24), linked, unsubstituted + 24 UDP-N-acetyl-alpha-D-glucosamine(2-) ⇌ 24 H+ + Isohexadecanoyllipoteichoic acid (n=24), linked, N-acetyl-D-glucosamine + 24 UDP  (cytosol)
   Genes: SPy_0282
   MetaNetX MNXR67462

52. UDP-N-acetylenolpyruvoylglucosamine reductase, EC 1.1.1.158
   H+ + NADPH + UDP-N-acetyl-3-O-(1-carboxyvinyl)-D-glucosamine → NADP+ + UDP-N-acetylmuramate  (cytosol)
   Genes: SPy_1101
   MetaNetX MNXR55988

53. UDP-N-acetylmuramoyl-L-alanine synthetase, EC 6.3.2.8
   L-alanine + ATP + UDP-N-acetylmuramate → ADP + H+ + phosphate + UDP-N-acetylmuramoyl-L-alanine  (cytosol)
   Genes: SPy_0345
   MetaNetX MNXR55986

54. UDP-N-acetylmuramoyl-L-alanyl-D-glutamate synthetase, EC 6.3.2.9
   ATP + D-Glutamate + UDP-N-acetylmuramoyl-L-alanine → ADP + H+ + phosphate + UDP-N-acetylmuramoyl-L-alanyl-D-glutamate  (cytosol)
   Genes: SPy_1525
   MetaNetX MNXR5205

55. UDP-N-acetylmuramoyl-L-alanyl-D-glutamyl-meso-2,6-diaminopimelate synthetase, EC 6.3.2.13
   meso-2,6-Diaminoheptanedioate + ATP + UDP-N-acetylmuramoyl-L-alanyl-D-glutamate → ADP + H+ + phosphate + UDP-N-acetylmuramoyl-L-alanyl-D-gamma-glutamyl-meso-2,6-diaminopimelate  (cytosol)
   MetaNetX MNXR5186

56. UDP-N-acetylmuramoyl-L-alanyl-D-glutamyl-meso-2,6-diaminopimeloyl-D-alanyl-D-alanine synthetase, EC 6.3.2.15
   D-Alanyl-D-alanine + ATP + UDP-N-acetylmuramoyl-L-alanyl-D-gamma-glutamyl-meso-2,6-diaminopimelate → ADP + H+ + phosphate + UDP-N-acetylmuramoyl-L-alanyl-D-glutamyl-meso-2,6-diaminopimeloyl-D-alanyl-D-alanine  (cytosol)
   MetaNetX MNXR5251

57. Undecaprenyl diphosphate synthase, EC 2.5.1.31
   Farnesyl diphosphate + 8 Isopentenyl diphosphate → 8 Diphosphate + Undecaprenyl diphosphate  (cytosol)
   Genes: SPy_1965
   MetaNetX MNXR55990

Genes: SPy_0282, SPy_1309, SPy_1311, SPy_1312, SPy_1310, SPy_0443, SPy_1877, SPy_0022, SPy_0908, SPy_1662, SPy_1649, SPy_0097, SPy_2059, SPy_1038, SPy_0935, SPy_1524, SPy_1525, SPy_0345, SPy_1101, SPy_0280, SPy_1965